Enterobacter_aerogenes_KCTC_2190_SEED_model (auz107/DS_Lab): Pentose phosphate pathway
Organism: Klebsiella aerogenes KCTC 2190
17 reactions and 26 genes.
The model file names no subsystems; reactions are grouped by the subsystem or pathway that their identifiers have in BiGG, VMH, KEGG or MetaCyc, so a group may be only a fragment of its pathway.

reaction | equation | compartment | EC | gene rule | PMID
2-Deoxy-D-ribose 1-phosphate 1,5-phosphomutase | deoxyribose-1-phosphate <=> deoxyribose-5-phosphate | cytosol_0 | 5.4.2.7 | kb|g.55.peg.1364 | -
Deoxyribokinase | deoxyribose-5-phosphate + ADP <=> ATP + Thyminose | cytosol_0 | 2.7.1.15 | kb|g.55.peg.471 or kb|g.55.peg.611 | -
2-Deoxy-D-ribose-5-phosphate acetaldehyde-lyase | deoxyribose-5-phosphate <=> Glyceraldehyde3-phosphate + Acetaldehyde | cytosol_0 | 4.1.2.4 | kb|g.55.peg.1574 | -
Sedoheptulose-7-phosphate:D-glyceraldehyde-3-phosphate | Sedoheptulose7-phosphate + Glyceraldehyde3-phosphate <=> D-Xylulose5-phosphate + ribose-5-phosphate | cytosol_0 | 2.2.1.1 | (kb|g.55.peg.4820 or kb|g.55.peg.4803) or kb|g.55.peg.1390 or kb|g.55.peg.1031 | -
ATP:D-ribose 5-phosphotransferase | D-Ribose + ATP <=> ADP + ribose-5-phosphate | cytosol_0 | 2.7.1.15 | kb|g.55.peg.471 or kb|g.55.peg.611 | -
ATP:D-ribose-5-phosphate pyrophosphotransferase | ATP + ribose-5-phosphate <=> AMP + PRPP | cytosol_0 | 2.7.6.1 | kb|g.55.peg.2679 | -
D-Ribose-5-phosphate ketol-isomerase | ribose-5-phosphate <=> D-Ribulose5-phosphate | cytosol_0 | 5.3.1.6 | kb|g.55.peg.4132 | -
D-Ribulose-5-phosphate 3-epimerase | D-Ribulose5-phosphate <=> D-Xylulose5-phosphate | cytosol_0 | 5.1.3.1 | kb|g.55.peg.3379 or kb|g.55.peg.993 | -
D-Ribose 1,5-phosphomutase | Ribose 1-phosphate <=> ribose-5-phosphate | cytosol_0 | 5.4.2.7 | kb|g.55.peg.1364 | -
Sedoheptulose-7-phosphate:D-glyceraldehyde-3-phosphate | Sedoheptulose7-phosphate + Glyceraldehyde3-phosphate <=> D-Erythrose4-phosphate + D-fructose-6-phosphate | cytosol_0 | 2.2.1.2 | kb|g.55.peg.323 or kb|g.55.peg.4885 or kb|g.55.peg.1472 | -
2-dehydro-3-deoxy-D-gluconate-6-phosphate | 2-Keto-3-deoxy-6-phosphogluconate <=> Glyceraldehyde3-phosphate + Pyruvate | cytosol_0 | 4.1.2.14 | (kb|g.55.peg.3029 or kb|g.55.peg.1836 or kb|g.55.peg.1446) and kb|g.55.peg.3029 | -
beta-D-Glucose-6-phosphate:NADP+ 1-oxoreductase | NADP + beta-D-Glucose 6-phosphate <=> H+ + 6-phospho-D-glucono-1-5-lactone + NADPH | cytosol_0 | 1.1.1.49 | kb|g.55.peg.3854 | -
6-Phospho-D-glucono-1,5-lactone lactonohydrolase | H2O + 6-phospho-D-glucono-1-5-lactone => H+ + 6-Phospho-D-gluconate | cytosol_0 | 3.1.1.31 | kb|g.55.peg.2039 | -
6-Phospho-D-gluconate hydro-lyase | 6-Phospho-D-gluconate => H2O + 2-Keto-3-deoxy-6-phosphogluconate | cytosol_0 | 4.2.1.12 | kb|g.55.peg.3168 | -
6-Phospho-D-gluconate:NADP+ 2-oxidoreductase (decarboxylating) | NADP + 6-Phospho-D-gluconate => CO2 + D-Ribulose5-phosphate + NADPH | cytosol_0 | 1.1.1.44 | kb|g.55.peg.4029 | -
ATP:D-Gluconate 6-phosphotransferase | ATP + GLCN <=> 6-Phospho-D-gluconate + ADP | cytosol_0 | 2.7.1.12 | kb|g.55.peg.2 | -
D-Gluconate:(acceptor) 2-oxidoreductase | FAD + GLCN <=> 2-Dehydro-D-gluconate + FADH2 | cytosol_0 | 1.1.99.3 | kb|g.55.peg.2739 or kb|g.55.peg.2398 or kb|g.55.peg.2892 | -

Genes: kb|g.55.peg.4820, kb|g.55.peg.4803, kb|g.55.peg.1390, kb|g.55.peg.1031, kb|g.55.peg.323, kb|g.55.peg.4885, kb|g.55.peg.1472, kb|g.55.peg.3379, kb|g.55.peg.993, kb|g.55.peg.1364, kb|g.55.peg.3854, kb|g.55.peg.3168, kb|g.55.peg.471, kb|g.55.peg.611, kb|g.55.peg.3029, kb|g.55.peg.1836, kb|g.55.peg.1446, kb|g.55.peg.2739, kb|g.55.peg.2398, kb|g.55.peg.2892, kb|g.55.peg.2679, kb|g.55.peg.4132, kb|g.55.peg.1574, kb|g.55.peg.4029, kb|g.55.peg.2, kb|g.55.peg.2039